Organism: Homo sapiens
Category: Metabolite Pathway / Metabolic

Reactions
1. NADH + Dihydroxyacetone phosphate + Hydrogen Ion => NAD + Glycerol 3-phosphate; catalysed by Glycerol-3-phosphate dehydrogenase [NAD(+)], cytoplasmic (GPD1)
2. Eicosadienoyl-CoA + Glycerol 3-phosphate => Coenzyme A + LPA(20:2(11Z,14Z)/0:0); catalysed by Glycerol-3-phosphate acyltransferase 1, mitochondrial (GPAM)
3. Stearoyl-CoA + LPA(20:2(11Z,14Z)/0:0) => Coenzyme A + PA(20:2(11Z,14Z)/18:0); catalysed by 1-acyl-sn-glycerol-3-phosphate acyltransferase alpha (AGPAT1)
4. Water + PA(20:2(11Z,14Z)/18:0) => DG(20:2(11Z,14Z)/18:0/0:0) + Phosphate; catalysed by Phosphatidate phosphatase LPIN1 (LPIN1)
5. DG(20:2(11Z,14Z)/18:0/0:0) + Docosadienoyl-CoA => Coenzyme A + TG(20:2(11Z,14Z)/18:0/22:2(13Z,16Z)); catalysed by Diacylglycerol O-acyltransferase 1 (DGAT1)

Linked pathways
Glycolysis via Dihydroxyacetone phosphate

Proteins
Glycerol-3-phosphate acyltransferase 1, mitochondrial (GPAM, Q9HCL2); Glycerol-3-phosphate dehydrogenase [NAD(+)], cytoplasmic (GPD1, P21695); 1-acyl-sn-glycerol-3-phosphate acyltransferase alpha (AGPAT1, Q99943); Diacylglycerol O-acyltransferase 1 (DGAT1, O75907); Phosphatidate phosphatase LPIN1 (LPIN1, Q14693)

Metabolites
Coenzyme A; DG(20:2(11Z,14Z)/18:0/0:0); Dihydroxyacetone phosphate; Docosadienoyl-CoA; Eicosadienoyl-CoA; Glycerol 3-phosphate; Hydrogen Ion; LPA(20:2(11Z,14Z)/0:0); NAD; NADH; PA(20:2(11Z,14Z)/18:0); Phosphate; Stearoyl-CoA; TG(20:2(11Z,14Z)/18:0/22:2(13Z,16Z)); Water

Summary
A triglyceride (TG, triacylglycerol, TAG, or triacylglyceride) is an ester derived from glycerol and three fatty acids. Triglycerides are the main constituents of body fat in humans and other animals, as well as vegetable fat. They are also present in the blood to enable the bidirectional transference of adipose fat and blood glucose from the liver, and are a major component of human skin oils. (Wikipedia) De novo biosynthesis of triglycerides is also known as the phosphatidic acid pathway, and it is mainly associated with the liver and adipose tissue. All membrane-localized enzymes are coloured dark green in the image. First, dihydroxyacetone phosphate (or glycerone phosphate) from glycolysis is used by the cytosolic enzyme glycerol-3-phosphate dehydrogenase [NAD(+)] to synthesize sn-glycerol 3-phosphate. Second, the mitochondrial outer membrane enzyme glycerol-3-phosphate acyltransferase esterifies an acyl-group to the sn-1 position of sn-glycerol 3-phosphate to form 1-acyl-sn-glycerol 3-phosphate (lysophosphatidic acid or LPA). The next three steps are localized to the endoplasmic reticulum membrane. The enzyme 1-acyl-sn-glycerol-3-phosphate acyltransferase converts LPA into phosphatidic acid (1,2-diacyl-sn-glycerol 3-phosphate) by esterifying an acyl-group to the sn-2 position of the glycerol backbone. Next, magnesium-dependent phosphatidate phosphatase catalyzes the conversion of phosphatidic acid into diacylglycerol. Last, the enzyme diacylglycerol O-acyltransferase synthesizes triacylglycerol from diacylglycerol and a fatty acyl-CoA.

References
PMID 18238778, PMID 21873652, PMID 16214399, PMID 8944226, PMID 24549054, PMID 7772607, PMID 14702039, PMID 17974005

Pathway: De Novo Triacylglycerol Biosynthesis TG(20:2(11Z,14Z)/18:0/22:2(13Z,16Z)) (SMP0034575, PW035477)